Recon (CompBtBs/COBRAxy): Transport, nuclear
Organism: an organism or community that the file does not name
71 reactions and 4 genes.

- 3,5-Cyclic Guanosine Monophosphate [cytosol] ⇌ 3,5-Cyclic Guanosine Monophosphate [nucleus]. 35CGMP Nuclear Transport, no gene assigned.
- Acetyl Coenzyme A [cytosol] ⇌ Acetyl Coenzyme A [nucleus]. Acetyl Coenzyme A Transport, Nuclear, no gene assigned.
- Acetylcholine [nucleus] ⇌ Acetylcholine [cytosol]. Acetylcholin Transport, Nuclear through Pores, no gene assigned.
- N-Acetylneuraminate [cytosol] → N-Acetylneuraminate [nucleus]. N-Acetylneuraminate Nuclear Import, no gene assigned.
- ATP [cytosol] ⇌ ATP [nucleus]. ATP Diffusion in Nucleus, no gene assigned.
- Biocytin [cytosol] ⇌ Biocytin [nucleus]. Biocytin Transport, Nuclear, no gene assigned. PMID 16011464, 5867120, 7758201, 8593541.
- Biotin [cytosol] ⇌ Biotin [nucleus]. Biotin Transport, Nuclear, no gene assigned. PMID 16011464, 5867120, 7758201, 8593541.
- Choline [cytosol] ⇌ Choline [nucleus]. Choline Transport, Nuclear Through Pores, no gene assigned.
- Cytidine-5'-Monophosphate-N-Acetyl-Beta-Neuraminate [nucleus] → Cytidine-5'-Monophosphate-N-Acetyl-Beta-Neuraminate [cytosol]. Transport of Cytidine-5'-Monophosphate-N-Acetyl-Beta-Neuraminate, Nuclear, no gene assigned.
- CoA [cytosol] ⇌ CoA [nucleus]. Transport of Coenzyme A, Nuclear, no gene assigned.
- Cytidine-5'-Triphosphate [cytosol] ⇌ Cytidine-5'-Triphosphate [nucleus]. Transport of CTP (Diffusion), Nuclear, no gene assigned.
- Cytidine [cytosol] ⇌ Cytidine [nucleus]. Cytidine Transport in Nucleus, no gene assigned.
- Deoxyadenosine Triphosphate [cytosol] ⇌ Deoxyadenosine Triphosphate [nucleus]. DATP Diffusion in Nucleus, no gene assigned.
- Deoxycytidine-5'-Triphosphate [cytosol] ⇌ Deoxycytidine-5'-Triphosphate [nucleus]. DCTP Diffusion in Nucleus, no gene assigned.
- Deoxyguanosine-5'-Triphosphate [cytosol] ⇌ Deoxyguanosine-5'-Triphosphate [nucleus]. DGTP Diffusion in Nucleus, no gene assigned.
- Deoxyinosine-5'-Diphosphate [cytosol] ⇌ Deoxyinosine-5'-Diphosphate [nucleus]. Transport of dIDP, Nuclear, no gene assigned.
- Deoxyinosine-5'-Triphosphate [cytosol] ⇌ Deoxyinosine-5'-Triphosphate [nucleus]. Transport of dITP, Nuclear, no gene assigned.
- Deamino-Nad+ [cytosol] ⇌ Deamino-Nad+ [nucleus]. Transport of DNAD, Nuclear through Pore, no gene assigned.
- Deoxythymidine-5'-Diphosphate [cytosol] ⇌ Deoxythymidine-5'-Diphosphate [nucleus]. Transport of dTDP, Nuclear, no gene assigned.
- Deoxythymidine-5'-Triphosphate [cytosol] ⇌ Deoxythymidine-5'-Triphosphate [nucleus]. Transport of dTTP, Nuclear, no gene assigned.
- Deoxyuridine-5'-Diphosphate [cytosol] ⇌ Deoxyuridine-5'-Diphosphate [nucleus]. Transport of dUDP, Nuclear, no gene assigned.
- Deoxyuridine-5'-Monophosphate [cytosol] ⇌ Deoxyuridine-5'-Monophosphate [nucleus]. Transport of dUMP, Nuclear, no gene assigned.
- Deoxyuridine [cytosol] ⇌ Deoxyuridine [nucleus]. Transport of Deoxyuridine, Nuclear, no gene assigned.
- Guanosine-5'-Monophosphate [cytosol] ⇌ Guanosine-5'-Monophosphate [nucleus]. Transport of GMP, Nuclear, no gene assigned.
- Hydrogen Peroxide [cytosol] ⇌ Hydrogen Peroxide [nucleus]. Hydrogen Peroxide Nuclear Transport, no gene assigned. PMID 2989289.
- H2O [nucleus] ⇌ H2O [cytosol]. H2O Transport, Nuclear, no gene assigned.
- 4 Hydroxy Retinoic Acid [cytosol] ⇌ 4 Hydroxy Retinoic Acid [nucleus]. 4-Hydroxyretinoic Acid Transport, Nuclear, no gene assigned. PMID 1503811.
- Inosine-5'-Diphosphate [cytosol] ⇌ Inosine-5'-Diphosphate [nucleus]. Transport of IDP, Nuclear, no gene assigned.
- Iinosine-5'-Triphosphate [cytosol] ⇌ Iinosine-5'-Triphosphate [nucleus]. Transport of ITP, Nuclear, no gene assigned.
- L-Lysine [cytosol] ⇌ L-Lysine [nucleus]. Transport of L-Lysine, Nuclear, no gene assigned.
- (1R,2R,3R,4R,5R,6S)-2,3,5,6-Tetrahydroxy-4-(Phosphonatooxy)Cyclohexyl Phosphate [cytosol] ⇌ (1R,2R,3R,4R,5R,6S)-2,3,5,6-Tetrahydroxy-4-(Phosphonatooxy)Cyclohexyl Phosphate [nucleus]. Inositol 1, 4-Bisphosphate Nuclear Transport (Diffusion), no gene assigned.
- 1D-Myo-Inositol 1-Phosphate [cytosol] ⇌ 1D-Myo-Inositol 1-Phosphate [nucleus]. Inositol 1-Phosphate Nuclear Transport (Diffusion), no gene assigned.
- Myo-Inositol Hexakisphosphate [cytosol] ⇌ Myo-Inositol Hexakisphosphate [nucleus]. Inositol Hexakisphosphate Nuclear Transport (Diffusion), no gene assigned.
- NAD+ [nucleus] ⇌ NAD+ [cytosol]. Transport of NAD, Nuclear Through Pores, no gene assigned.
- Ammonium [cytosol] ⇌ Ammonium [nucleus]. Transport of Ammonium ion, Nuclear, no gene assigned.
- Nicotinate D-Ribonucleotide [cytosol] ⇌ Nicotinate D-Ribonucleotide [nucleus]. Transport of Nicotinate D-Ribonucleotide, Nuclear through Pore, no gene assigned.
- Nicotinamide Ribotide [cytosol] ⇌ Nicotinamide Ribotide [nucleus]. Transport of Nicotinamide Ribotide, Nuclear through Pore, no gene assigned.
- Superoxide [cytosol] ⇌ Superoxide [nucleus]. Transport of peroxide Anion via Diffusion, Nuclear, no gene assigned. PMID 12939409.
- Oxygen [cytosol] ⇌ Oxygen [nucleus]. Transport of Oxygen, Nuclear, no gene assigned.
- 4-Oxo-13-Cis-Retinoate [cytosol] ⇌ 4-Oxo-13-Cis-Retinoate [nucleus]. 4-Oxo-Retinoic Acid Transport, Nuclear, no gene assigned. PMID 1503811.
- 13-Cis-Oxo-Retinoic Acid [cytosol] ⇌ 13-Cis-Oxo-Retinoic Acid [nucleus]. 13-Cis-4-Oxo-Retinoic Acid Transport, Nuclear, no gene assigned. PMID 1503811.
- Phosphatidate [cytosol] ⇌ Phosphatidate [nucleus]. Phosphatidate Transport, Nuclear, no gene assigned.
- 1-Phosphatidyl-1D-Myo-Inositol [cytosol] ⇌ 1-Phosphatidyl-1D-Myo-Inositol [nucleus]. Phosphatidylinositol Nuclear Transport (Diffusion), no gene assigned.
- Phosphatidylinositol 4,5-Bisphosphate [cytosol] ⇌ Phosphatidylinositol 4,5-Bisphosphate [nucleus]. Phosphatidylinositol 4, 5-Bisphosphate Nuclear Transport (Diffusion), no gene assigned.
- 1-Phosphatidyl-1D-Myo-Inositol 4-Phosphate [cytosol] ⇌ 1-Phosphatidyl-1D-Myo-Inositol 4-Phosphate [nucleus]. Phosphatidylinositol 4-Phosphate Nuclear Transport (Diffusion), no gene assigned.
- Orthophosphate [nucleus] ⇌ Orthophosphate [cytosol]. Phosphate Transport, Nuclear, no gene assigned.
- 5-Diphosphoinositol Pentakisphosphate [cytosol] ⇌ 5-Diphosphoinositol Pentakisphosphate [nucleus]. 5-Diphosphatidylinositol Pentakisphosphate Nuclear Transport (Diffusion), no gene assigned.
- All-Trans-Retinoate [cytosol] ⇌ All-Trans-Retinoate [nucleus]. Retinoate Transport, Nuclear, no gene assigned. PMID 1503811.
- 13-Cis-Retinoate [cytosol] ⇌ 13-Cis-Retinoate [nucleus]. 13-Cis-Retinoic Acid Transport, Nuclear, no gene assigned. PMID 1503811.
- Uridine [cytosol] ⇌ Uridine [nucleus]. Uridine Transport in Nucleus, no gene assigned.
- Uridine-5'-TrIphosphate [cytosol] ⇌ Uridine-5'-TrIphosphate [nucleus]. UTP Diffusion in Nucleus, no gene assigned.
- Diphosphate [cytosol] ⇌ Diphosphate [nucleus]. Transport Reaction, no gene assigned.
- Calcitriol [cytosol] → Calcitriol [nucleus]. Tanslocation of 1-Alpha, 25-Dihydroxyvitamin D3 to Nucleus, no gene assigned. PMID 16374421. 1-alpha,25-dihydroxy vitamin D3 binds to the vitamin D binding receptor protein, i.e. Located in the cytosol and together this complex is translocated to the nucelus. There it binds retenoid X-receptor and then to vitamin D response element located in the promotor region of selected genes.
- 4-Aminobutanoate [cytosol] → 4-Aminobutanoate [nucleus]. Transport of GABA, no gene assigned. added during gap-filling, required for GABA role in cell proliferation Jane D. Carver, W. Allan Walkera , The Journal of Nutritional Biochemistry, Volume 6, Issue 2, February 1995, Pages 58?72.
- Uridine-5'-Diphosphate-D-Galactose [cytosol] → Uridine-5'-Diphosphate-D-Galactose [nucleus]. UDPgalactose Transport (Nuclear), no gene assigned.
- Phosphatidylcholine [cytosol] ⇌ Phosphatidylcholine [nucleus]. Phosphatidylcholine Scramblase, no gene assigned.
- Choline Phosphate [cytosol] ⇌ Choline Phosphate [nucleus]. Choline Phosphate Intracellular Transport, no gene assigned.
- Sphinganine [cytosol] ⇌ Sphinganine [nucleus]. Sphinganine Intracellular Transport, no gene assigned.
- Sphingosine [cytosol] ⇌ Sphingosine [nucleus]. Sphingosine Intracellular Transport, no gene assigned.
- N-Acetylneuraminosyl-D-Galactosyl-N-Acetyl-D-Galactosaminyl-(N-Acetylneuraminosyl)-D-Galactosyl-D-Glucosylceramide Dianion [cytosol] ⇌ Gda1 Hs [nucleus]. Transport of Gd1A, no gene assigned.
- D-Galactosyl-N-Acylsphingosine [cytosol] ⇌ D-Galactosyl-N-Acylsphingosine [nucleus]. Galactocerebroside Intracellular Transport, no gene assigned.
- N-Acylsphingosine [cytosol] ⇌ N-Acylsphingosine [nucleus]. Ceramide Transport Protei, no gene assigned.
- N-Acetylneuraminosyl-D-Galactosyl-N-Acetyl-D-Galactosaminyl-(N-Acetylneuraminosyl)-D-Galactosyl-D-Glucosylceramide Dianion [cytosol] → N-Acetylneuraminosyl-D-Galactosyl-N-Acetyl-D-Galactosaminyl-(N-Acetylneuraminosyl)-D-Galactosyl-D-Glucosylceramide Dianion [nucleus]. Transport of Gd1A, no gene assigned.
- Arachidonate [cytosol] ⇌ Arachidonate [nucleus]. HMR 0984, no gene assigned.
- H+ [cytosol] ⇌ H+ [nucleus]. HMR 1095, no gene assigned.
- Oxygen + H+ + NADPH + Timnodonic Acid C20:5, N-3 → H2O + NADP+ + 18R-Hydroxy-5Z,8Z,11Z,14Z,16E-Eicosapentaenoic Acid in the cytosol. Prostaglandin-Endoperoxide Synthase (EC 1.14.99.1), encoded by G_5743__46__1 [PTGS2] or G_5742__46__1 [PTGS1].
- Reduced Thioredoxin [cytosol] ⇌ Reduced Thioredoxin [nucleus]. HMR 6617, no gene assigned.
- Oxidized Thioredoxin [cytosol] ⇌ Oxidized Thioredoxin [nucleus]. HMR 6619, no gene assigned.
- AMP [cytosol] ⇌ AMP [nucleus]. HMR_7712, no gene assigned.
- Deoxycytidine [cytosol] ⇌ Deoxycytidine [nucleus]. HMR 8476, encoded by G_2030__46__1 [SLC29A1] or G_3177__46__1 [SLC29A2]. PMID 12838422, 12006583, 14747464, 16595656, 17187757, 17279066, 7479738.
- Diglyceride [nucleus] → Diglyceride [cytosol]. HMR 9674, no gene assigned.

Genes: G_5743__46__1, G_5742__46__1, G_2030__46__1, G_3177__46__1